Lactobacillus rhamnosus strain CLS17 (Tjmoutinho/Lactobacillus): Pentose phosphate pathway
Organism: Lacticaseibacillus rhamnosus
18 reactions and 26 genes.
The model file names no subsystems; reactions are grouped by the subsystem or pathway that their identifiers have in BiGG, VMH, KEGG or MetaCyc, so a group may be only a fragment of its pathway.

reaction | equation | compartment | EC | gene rule | PMID
beta-D-Glucose:NAD+ 1-oxoreductase | NAD + beta-D-Glucose ⇌ NADH + H+ + Gluconolactone | cytosol | 1.1.1.118, 1.1.1.47 | 47715__SBML_DOTYSBML_DOT__peg_._1624 or 47715__SBML_DOTYSBML_DOT__peg_._1624 | -
beta-D-Glucose:NADP+ 1-oxoreductase | NADP + beta-D-Glucose ⇌ NADPH + H+ + Gluconolactone | cytosol | 1.1.1.119, 1.1.1.47 | 47715__SBML_DOTYSBML_DOT__peg_._1624 or 47715__SBML_DOTYSBML_DOT__peg_._1624 | -
ATP:D-ribose 5-phosphotransferase | ATP + D-Ribose ⇌ ADP + H+ + ribose-5-phosphate | cytosol | 2.7.1.15 | 47715__SBML_DOTYSBML_DOT__peg_._1203 | -
ATP:D-ribose-5-phosphate diphosphotransferase | ATP + ribose-5-phosphate ⇌ AMP + H+ + PRPP | cytosol | 2.7.6.1 | 47715__SBML_DOTYSBML_DOT__peg_._2583 or 47715__SBML_DOTYSBML_DOT__peg_._2828 | -
D-Ribose 1,5-phosphomutase | Ribose 1-phosphate ⇌ ribose-5-phosphate | cytosol | 5.4.2.2, 5.4.2.7 | (47715__SBML_DOTYSBML_DOT__peg_._1882 or 47715__SBML_DOTYSBML_DOT__peg_._2157) or 47715__SBML_DOTYSBML_DOT__peg_._720 | -
ATP:2-dehydro-3-deoxy-D-gluconate 6-phosphotransferase | ATP + 2-keto-3-deoxygluconate ⇌ ADP + H+ + 2-Keto-3-deoxy-6-phosphogluconate | cytosol | 2.7.1.178, 2.7.1.45 | 47715__SBML_DOTYSBML_DOT__peg_._1210 or 47715__SBML_DOTYSBML_DOT__peg_._81 | -
2-dehydro-3-deoxy-D-gluconate-6-phosphate D-glyceraldehyde-3-phosphate-lyase | 2-Keto-3-deoxy-6-phosphogluconate ⇌ Pyruvate + Glyceraldehyde3-phosphate | cytosol | 4.1.2.-, 4.1.2.14 | (47715__SBML_DOTYSBML_DOT__peg_._2195 or 47715__SBML_DOTYSBML_DOT__peg_._2196 or 47715__SBML_DOTYSBML_DOT__peg_._976 or 47715__SBML_DOTYSBML_DOT__peg_._984) and (47715__SBML_DOTYSBML_DOT__peg_._2196 or 47715__SBML_DOTYSBML_DOT__peg_._976) | -
sedoheptulose-7-phosphate:D-glyceraldehyde-3-phosphate glyceronetransferase | Glyceraldehyde3-phosphate + Sedoheptulose7-phosphate ⇌ D-fructose-6-phosphate + D-Erythrose4-phosphate | cytosol | 2.2.1.2 | 47715__SBML_DOTYSBML_DOT__peg_._2058 | -
2-deoxy-D-ribose-5-phosphate acetaldehyde-lyase (D-glyceraldehyde-3-phosphate-forming) | deoxyribose-5-phosphate ⇌ Acetaldehyde + Glyceraldehyde3-phosphate | cytosol | 4.1.2.4 | 47715__SBML_DOTYSBML_DOT__peg_._1789 or 47715__SBML_DOTYSBML_DOT__peg_._1883 | -
ATP:(R)-glycerate 2-phosphotransferase | ATP + Glycerate ⇌ ADP + H+ + 2-Phospho-D-glycerate | cytosol | 2.7.1.-, 2.7.1.165, 2.7.1.31 | 47715__SBML_DOTYSBML_DOT__peg_._165 | -
2-Deoxy-D-ribose 1-phosphate 1,5-phosphomutase | deoxyribose-1-phosphate ⇌ deoxyribose-5-phosphate | cytosol | 5.4.2.7 | 47715__SBML_DOTYSBML_DOT__peg_._1882 or 47715__SBML_DOTYSBML_DOT__peg_._2157 | -
Deoxyribokinase | ADP + H+ + deoxyribose-5-phosphate ⇌ ATP + Thyminose | cytosol | 2.7.1.15 | 47715__SBML_DOTYSBML_DOT__peg_._1203 | -
ATP:D-Gluconate 6-phosphotransferase | ATP + GLCN ⇌ ADP + H+ + 6-Phospho-D-gluconate | cytosol | 2.7.1.12 | 47715__SBML_DOTYSBML_DOT__peg_._1235 or 47715__SBML_DOTYSBML_DOT__peg_._1235 | -
6-Phospho-D-gluconate:NADP+ 2-oxidoreductase (decarboxylating) | NADP + 6-Phospho-D-gluconate → NADPH + CO2 + D-Ribulose5-phosphate | cytosol | 1.1.1.351, 1.1.1.44 | 47715__SBML_DOTYSBML_DOT__peg_._1236 or 47715__SBML_DOTYSBML_DOT__peg_._347 | -
D-Ribulose-5-phosphate 3-epimerase | D-Ribulose5-phosphate ⇌ D-Xylulose5-phosphate | cytosol | 5.1.3.1 | 47715__SBML_DOTYSBML_DOT__peg_._286 or (47715__SBML_DOTYSBML_DOT__peg_._1022 or 47715__SBML_DOTYSBML_DOT__peg_._1710) | -
D-Xylulose 5-phosphate D-glyceraldehyde-3-phosphate-lyase (adding phosphate; acetyl-phosphate-forming) | Phosphate + D-Xylulose5-phosphate → H2O + Glyceraldehyde3-phosphate + Acetylphosphate | cytosol | 4.1.2.22, 4.1.2.9 | 47715__SBML_DOTYSBML_DOT__peg_._1307 | -
beta-D-Glucose-6-phosphate:NADP+ 1-oxoreductase | NADP + beta-D-Glucose 6-phosphate ⇌ NADPH + H+ + 6-phospho-D-glucono-1-5-lactone | cytosol | 1.1.1.49 | 47715__SBML_DOTYSBML_DOT__peg_._3 | -
6-Phospho-D-glucono-1,5-lactone lactonohydrolase | H2O + 6-phospho-D-glucono-1-5-lactone → H+ + 6-Phospho-D-gluconate | cytosol | 3.1.1.31 | 47715__SBML_DOTYSBML_DOT__peg_._799 | -